# Cardiolipin Biosynthesis CL(18:2(9Z,12Z)/16:0/20:4(5Z,8Z,11Z,14Z)/22:6(4Z,7Z,10Z,13Z,16Z,19Z)) (SMP0656783)

Organism: Rattus norvegicus
Category: Metabolite Pathway / Metabolic

## Summary
Cardiolipin (CL) is an important component of the inner mitochondrial membrane where it constitutes about 20% of the total lipid composition. It is essential for the optimal function of numerous enzymes that are involved in mitochondrial energy metabolism (Wikipedia). Cardiolipin biosynthesis occurs mainly in the mitochondria, but there also exists an alternative synthesis route for CDP-diacylglycerol that takes place in the endoplasmic reticulum. This second route may supplement this pathway. All membrane-localized enzymes are coloured dark green in the image. First, dihydroxyacetone phosphate (or glycerone phosphate) from glycolysis is used by the cytosolic enzyme glycerol-3-phosphate dehydrogenase [NAD(+)] to synthesize sn-glycerol 3-phosphate. Second, the mitochondrial outer membrane enzyme glycerol-3-phosphate acyltransferase esterifies an acyl-group to the sn-1 position of sn-glycerol 3-phosphate to form 1-acyl-sn-glycerol 3-phosphate (lysophosphatidic acid or LPA). Third, the enzyme 1-acyl-sn-glycerol-3-phosphate acyltransferase converts LPA into phosphatidic acid (PA or 1,2-diacyl-sn-glycerol 3-phosphate) by esterifying an acyl-group to the sn-2 position of the glycerol backbone. PA is then transferred to the inner mitochondrial membrane to continue cardiolipin synthesis. Fourth, magnesium-dependent phosphatidate cytidylyltransferase catalyzes the conversion of PA into CDP-diacylglycerol. Fifth, CDP-diacylglycerol--glycerol-3-phosphate 3-phosphatidyltransferase synthesizes phosphatidylglycerophosphate (PGP). Sixth, phosphatidylglycerophosphatase and protein-tyrosine phosphatase dephosphorylates PGP to form phosphatidylglycerol (PG). Last, cardiolipin synthase catalyzes the synthesis of cardiolipin by transferring a phosphatidyl group from a second CDP-diacylglycerol to PG. It requires a divalent metal cation cofactor.

## References
PMID 15057822, PMID 22673903, PMID 15489334, PMID 15632090